One subsystem of universe_archaea (cdanielmachado/carveme), a genome-scale metabolic model of an organism or community that the file does not name: 7 reactions.
The model file names no subsystems; reactions are grouped by the subsystem or pathway that their identifiers have in BiGG, VMH, KEGG or MetaCyc, so a group may be only a fragment of its pathway.

1. Fatty acid  CoA ligase  hexadecanoate, EC 6.2.1.3
   ATP + Coenzyme A + Hexadecanoate (n-C16:0) -> AMP + Palmitoyl-CoA (n-C16:0CoA) + Diphosphate  (cytosol)

2. Fatty acid  CoA ligase  hexadecenoate
   ATP + Coenzyme A + Hexadecenoate (n-C16:1) -> AMP + Hexadecenoyl-CoA (n-C16:1CoA) + Diphosphate  (cytosol)

3. Fatty acid  CoA ligase  octadecanoate, EC 6.2.1.3
   ATP + Coenzyme A + Octadecanoate (n-C18:0) -> AMP + Diphosphate + Stearoyl-CoA (n-C18:0CoA)  (cytosol)

4. Fatty acid  CoA ligase  octadecenoate
   ATP + Coenzyme A + Octadecenoate (n-C18:1) -> AMP + Octadecenoyl-CoA (n-C18:1CoA) + Diphosphate  (cytosol)

5. Fatty-acid--CoA ligase
   ATP + Coenzyme A + Vaccenic acid -> AMP + Diphosphate + Vaccenyl coenzyme A  (cytosol)

6. Linoleic acid:CoA ligase (AMP-forming), EC 6.2.1.3
   ATP + Coenzyme A + Linoleic acid (all cis C18:2) n-6 -> AMP + Linoleic coenzyme A + Diphosphate  (cytosol)

7. Fatty-acid--CoA ligase (octanoate), EC 6.2.1.3
   ATP + Coenzyme A + Octanoate (n-C8:0) -> AMP + Octanoyl-CoA (n-C8:0CoA) + Diphosphate  (cytosol)

Subsystem: Fatty acid activation